One subsystem of AGORA2 Escherichia coli KTE226, a genome-scale metabolic model of Escherichia coli KTE226, version 2.01: 13 reactions and 8 genes.

1. N-Acetyl-D-galactosaminyl-(N-acetylneuraminyl)-D-galactosyl-D-glucosylceramide Hydrolase
   N-Acetyl-D-galactosaminyl-1,4-beta-N-acetylneuraminyl-2,3-alpha-D- galactosyl-1,4-beta-D-glucosylceramide + H2O <=> N-acetylneuraminate + GA2  (cytosol)
   Genes: WP_000871498.1

2. (N-Acetylneuraminyl)-D-galactosyl-D-glucosylceramide hydrolase
   beta-D-Galactosyl-1,4-beta-D-glucosylceramide + N-acetylneuraminate <=> alpha-N-acetylneuraminosyl-(2->3)-beta-D-galactosyl-(1->4)-beta-D-glucosylceramide(1-) + H2O  (cytosol)
   Genes: WP_000871498.1

3. beta-D-Galactosyl-1,4-beta-D-glucosylceramide galactohydrolase
   beta-D-Galactosyl-1,4-beta-D-glucosylceramide + H2O <=> D-Galactose + D-glucosyl-N-acylsphingosine  (cytosol)
   Genes: WP_000177874.1 or A17Q_RS18430

4. beta-D-Galactosyl-1,4-beta-D-glucosylceramide galactohydrolase
   beta-D-Galactosyl-1,4-beta-D-glucosylceramide + H2O <=> beta D-Galactose + D-glucosyl-N-acylsphingosine  (cytosol)
   Genes: WP_000177874.1 or A17Q_RS18430

5. Phosphatidate Phosphatase, EC 3.1.3.4
   ceramide 1-phosphate(2-) + H2O => N-acylsphingosine + phosphate  (cytosol)
   Genes: WP_001298457.1

6. Sphingomyelin Synthase (Homo Sapiens)
   N-acylsphingosine + Phosphatidylcholine => diglyceride + sphingomyelin betaine  (cytosol)
   Genes: WP_000461633.1

7. Sphingomyelin Phosphodiesterase, EC 3.1.4.12
   H2O + sphingomyelin betaine => choline phosphate(1-) + N-acylsphingosine + H+  (cytosol)
   Genes: A17Q_RS19710

8. S-Adenosyl-L-Methionine:Phosphodimethylethanolamine N-Methyltransferase, EC 2.1.1.103
   Phosphodimethylethanolamine + S-Adenosyl-L-methionine <=> S-Adenosyl-L-homocysteine + choline phosphate(1-)  (cytosol)
   Genes: WP_000139087.1

9. S-Adenosyl-L-Methionine:Methylethanolamine Phosphate N-Methyltransferase, EC 2.1.1.103
   N-methylethanolaminium phosphate(1-) + S-Adenosyl-L-methionine <=> Phosphodimethylethanolamine + S-Adenosyl-L-homocysteine + 2 H+  (cytosol)
   Genes: WP_000139087.1

10. Phosphatidate Phosphatase, EC 3.1.3.4
   H2O + sphingosine 1-phosphate(1-) => phosphate + sphingosine(1+)  (cytosol)
   Genes: WP_001298457.1

11. Sialidase, Cytosol (Neu2)
   N-acetylneuraminosyl-D-galactosyl-N-acetyl-D-galactosaminyl-(N-acetylneuraminosyl)-D-galactosyl-D-glucosylceramide dianion + H2O => N-acetylneuraminate + ganglioside GM1  (cytosol)
   Genes: WP_000871498.1

12. Serine C-Palmitoyltransferase, EC 2.3.1.50
   H+ + Palmitoyl-CoA (n-C16:0CoA) + L-serine => (2S)-1-hydroxy-3-oxooctadecan-2-aminium + CO2 + CoA  (cytosol)
   Genes: WP_000184858.1

13. 3-Sn-Phosphatidate Phosphohydrolase Sphingolipid Metabolism, EC 3.1.3.4
   H2O + (2S,3R)-2-azaniumyl-3-hydroxyoctadecyl phosphate => phosphate + sphinganine(1+)  (cytosol)
   Genes: WP_001298457.1

Genes: WP_000871498.1, WP_000177874.1, A17Q_RS18430, WP_001298457.1, A17Q_RS19710, WP_000184858.1, WP_000461633.1, WP_000139087.1

Subsystem: Sphingolipid metabolism